Glycine, serine, alanine, and threonine metabolism in Staphylococcus aureus M0273
Subsystem of AGORA2 Staphylococcus aureus M0273, a genome-scale metabolic model of Staphylococcus aureus M0273, version 2.01. It holds 22 reactions and 23 genes.

- L-aspartate + ATP => 4-Phospho-L-aspartate + ADP in the cytosol. aspartate kinase, irreversible, encoded by 1224925.3.2142.peg or 1224925.3.2207.peg.
- L-Aspartate 4-semialdehyde + NADP+ + phosphate <=> 4-Phospho-L-aspartate + H+ + NADPH in the cytosol. aspartate-semialdehyde dehydrogenase (EC 1.2.1.11), encoded by 1224925.3.2208_2.peg.
- Choline + NAD+ => betaine aldehyde + H+ + NADH in the cytosol. choline dehydrogenase (EC 1.1.1.-, 1.1.1.1), encoded by B958_RS07630.
- betaine aldehyde + H2O + NAD+ => glycine betaine + 2 H+ + NADH in the cytosol. betaine-aldehyde dehydrogenase (EC 1.2.1.8), encoded by B958_RS07635.
- betaine aldehyde + H2O + NADP+ => glycine betaine + 2 H+ + NADPH in the cytosol. betaine-aldehyde dehydrogenase (EC 1.2.1.8), encoded by B958_RS07635.
- H+ + 3-hydroxypyruvate + NADH <=> D-glycerate + NAD+ in the cytosol. glycerate dehydrogenase (EC 1.1.1.29), encoded by B958_RS12475 or B958_RS06115.
- H+ + 3-hydroxypyruvate + NADPH <=> D-glycerate + NADP+ in the cytosol. Glycerate dehydrogenase (NADP) (EC 1.1.1.79, 1.1.1.81), encoded by B958_RS06115 or B958_RS12475.
- L-homoserine + NAD+ <=> L-Aspartate 4-semialdehyde + H+ + NADH in the cytosol. homoserine dehydrogenase (NADH) (EC 1.1.1.3), encoded by 1224925.3.2143.peg.
- L-homoserine + NADP+ <=> L-Aspartate 4-semialdehyde + H+ + NADPH in the cytosol. homoserine dehydrogenase (NADPH) (EC 1.1.1.3), encoded by 1224925.3.2143.peg.
- ATP + L-homoserine => ADP + H+ + O-phosphonato-L-homoserine(2-) in the cytosol. homoserine kinase (EC 2.7.1.39), encoded by 1224925.3.2145_6.peg.
- H2O + O-phosphonato-L-homoserine(2-) => phosphate + L-threonine in the cytosol. Threonine Synthase (EC 4.2.3.1), encoded by 1224925.3.2144.peg.
- L-threonine => Acetaldehyde + Glycine in the cytosol. Threonine aldolase, encoded by 1224925.3.2131.peg.
- Glycine + H+ + Lipoylprotein => S-Aminomethyldihydrolipoylprotein + CO2 in the cytosol. glycine-cleavage complex (EC 1.4.4.2), encoded by B958_RS15705 or B958_RS15710.
- S-Aminomethyldihydrolipoylprotein + 5,6,7,8-Tetrahydrofolate => Dihydrolipolprotein + 5,10-Methylenetetrahydrofolate + Ammonium in the cytosol. glycine cleavage complex (EC 2.1.2.10), encoded by B958_RS11990 and B958_RS15715.
- Dihydrolipolprotein + NAD+ => H+ + Lipoylprotein + NADH in the cytosol. glycine-cleavage complex (EC 1.8.1.4), encoded by (unknown gene and B958_RS11990) or (B958_RS15705 and B958_RS15710 and B958_RS11990).
- L-serine + 5,6,7,8-Tetrahydrofolate <=> Glycine + H2O + 5,10-Methylenetetrahydrofolate in the cytosol. Glycine Hydroxymethyltransferase, Reversible (EC 2.1.2.1), encoded by 1224925.3.233.peg.
- Acetyl-CoA + Glycine => L-2-amino-3-oxobutanoic acid + CoA in the cytosol. glycine C-acetyltransferase irreversible, encoded by 1224925.3.1340_4.peg.
- NAD+ + L-threonine => L-2-amino-3-oxobutanoic acid + H+ + NADH in the cytosol. L-threonine dehydrogenase (EC 1.1.1.103), encoded by 1224925.3.1343.peg.
- L-threonine => 2-Oxobutanoate + Ammonium in the cytosol. L-Threonine Deaminase (EC 4.3.1.19), encoded by 1224925.3.181_3.peg or 1224925.3.2251_2.peg.
- 3-Phospho-D-glycerate + NAD+ <=> 3-phosphonatooxypyruvate(3-) + H+ + NADH in the cytosol. 3-Phospho-D-glycerateNAD+ 2-oxidoreductase (EC 1.1.1.95), encoded by B958_RS16615.
- 3-phosphonatooxypyruvate(3-) + L-glutamate => 2-Oxoglutarate + O-Phospho-L-serine in the cytosol. Phosphoserine Transaminase (EC 2.6.1.52), encoded by 1224925.3.2534_3.peg.
- H2O + O-Phospho-L-serine => phosphate + L-serine in the cytosol. Phosphoserine Phosphatase (L-Serine) (EC 3.1.3.3), encoded by 1224925.3.2536_4.peg.